A KEGG organism pathway
Organism: Staphylococcus epidermidis SEI (Prokaryotes > Bacteria > Bacilli > Staphylococcus) (part 1 of 6)
The steps and any description are KEGG's general ones. This genome's genes are matched to them by orthology.

[Reaction sequence 1]
(1) Acetyl-[acyl-carrier protein] + Malonyl-[acyl-carrier protein] <=> Acetoacetyl-[acp]. Acetyl-[acyl-carrier protein] + Malonyl-[acyl-carrier protein] <=> Acetoacetyl-[acp] + CO2 + Acyl-carrier protein (R04355, EC 2.3.1.179). Catalysed by 3-oxoacyl-[acyl-carrier-protein] synthase II: fabF (DP17_1970).
(2) Acetoacetyl-[acp] <=> (3R)-3-Hydroxybutanoyl-[acyl-carrier protein]. (3R)-3-Hydroxybutanoyl-[acyl-carrier protein] + NADP+ <=> Acetoacetyl-[acp] + NADPH + H+ (R04533, EC 1.1.1.100). Catalysed by 3-oxoacyl-[acyl-carrier protein] reductase: DP17_1634, fabG (DP17_2237), DP17_2286.
(3) (3R)-3-Hydroxybutanoyl-[acyl-carrier protein] <=> But-2-enoyl-[acyl-carrier protein]. (3R)-3-Hydroxybutanoyl-[acyl-carrier protein] <=> But-2-enoyl-[acyl-carrier protein] + H2O (R04428, EC 4.2.1.59). Catalysed by 3-hydroxyacyl-[acyl-carrier-protein] dehydratase: fabZ (DP17_641).
(4) But-2-enoyl-[acyl-carrier protein] <=> Butyryl-[acp]. Butyryl-[acp] + NAD+ <=> But-2-enoyl-[acyl-carrier protein] + NADH + H+ (R04429, EC 1.3.1.9). Catalysed by enoyl-[acyl-carrier protein] reductase I: DP17_1997. Alternatively: Butyryl-[acp] + NADP+ <=> But-2-enoyl-[acyl-carrier protein] + NADPH + H+ (R04430, EC 1.3.1.10). Catalysed by enoyl-[acyl-carrier protein] reductase I: DP17_1997.
(5) Butyryl-[acp] + Malonyl-[acyl-carrier protein] <=> 3-Oxohexanoyl-[acp]. Butyryl-[acp] + Malonyl-[acyl-carrier protein] <=> 3-Oxohexanoyl-[acp] + CO2 + Acyl-carrier protein (R04952, EC 2.3.1.179). Catalysed by 3-oxoacyl-[acyl-carrier-protein] synthase II: fabF.
(6) 3-Oxohexanoyl-[acp] <=> (3R)-3-Hydroxyhexanoyl-[acyl-carrier protein]. (3R)-3-Hydroxyhexanoyl-[acyl-carrier protein] + NADP+ <=> 3-Oxohexanoyl-[acp] + NADPH + H+ (R04953, EC 1.1.1.100). Catalysed by 3-oxoacyl-[acyl-carrier protein] reductase: DP17_1634, fabG, DP17_2286.
(7) (3R)-3-Hydroxyhexanoyl-[acyl-carrier protein] <=> trans-Hex-2-enoyl-[acp]. (3R)-3-Hydroxyhexanoyl-[acyl-carrier protein] <=> trans-Hex-2-enoyl-[acp] + H2O (R04954, EC 4.2.1.59). Catalysed by 3-hydroxyacyl-[acyl-carrier-protein] dehydratase: fabZ.
(8) trans-Hex-2-enoyl-[acp] <=> Hexanoyl-[acp]. Hexanoyl-[acp] + NAD+ <=> trans-Hex-2-enoyl-[acp] + NADH + H+ (R04955, EC 1.3.1.9). Catalysed by enoyl-[acyl-carrier protein] reductase I: DP17_1997. Alternatively: Hexanoyl-[acp] + NADP+ <=> trans-Hex-2-enoyl-[acp] + NADPH + H+ (R04956, EC 1.3.1.10). Catalysed by enoyl-[acyl-carrier protein] reductase I: DP17_1997.
(9) Hexanoyl-[acp] + Malonyl-[acyl-carrier protein] <=> 3-Oxooctanoyl-[acp]. Hexanoyl-[acp] + Malonyl-[acyl-carrier protein] <=> 3-Oxooctanoyl-[acp] + CO2 + Acyl-carrier protein (R04957, EC 2.3.1.179). Catalysed by 3-oxoacyl-[acyl-carrier-protein] synthase II: fabF.
(10) 3-Oxooctanoyl-[acp] <=> (3R)-3-Hydroxyoctanoyl-[acyl-carrier protein]. (3R)-3-Hydroxyoctanoyl-[acyl-carrier protein] + NADP+ <=> 3-Oxooctanoyl-[acp] + NADPH + H+ (R04536, EC 1.1.1.100). Catalysed by 3-oxoacyl-[acyl-carrier protein] reductase: DP17_1634, fabG, DP17_2286.
(11) (3R)-3-Hydroxyoctanoyl-[acyl-carrier protein] <=> trans-Oct-2-enoyl-[acp]. (3R)-3-Hydroxyoctanoyl-[acyl-carrier protein] <=> trans-Oct-2-enoyl-[acp] + H2O (R04537, EC 4.2.1.59). Catalysed by 3-hydroxyacyl-[acyl-carrier-protein] dehydratase: fabZ.
(12) trans-Oct-2-enoyl-[acp] <=> Octanoyl-[acp]. Octanoyl-[acp] + NAD+ <=> trans-Oct-2-enoyl-[acp] + NADH + H+ (R04958, EC 1.3.1.9). Catalysed by enoyl-[acyl-carrier protein] reductase I: DP17_1997. Alternatively: Octanoyl-[acp] + NADP+ <=> trans-Oct-2-enoyl-[acp] + NADPH + H+ (R04959, EC 1.3.1.10). Catalysed by enoyl-[acyl-carrier protein] reductase I: DP17_1997.
(13) Octanoyl-[acp] + Malonyl-[acyl-carrier protein] <=> 3-Oxodecanoyl-[acp]. Octanoyl-[acp] + Malonyl-[acyl-carrier protein] <=> 3-Oxodecanoyl-[acp] + CO2 + Acyl-carrier protein (R04960, EC 2.3.1.179). Catalysed by 3-oxoacyl-[acyl-carrier-protein] synthase II: fabF.
(14) 3-Oxodecanoyl-[acp] <=> (3R)-3-Hydroxydecanoyl-[acyl-carrier protein]. (3R)-3-Hydroxydecanoyl-[acyl-carrier protein] + NADP+ <=> 3-Oxodecanoyl-[acp] + NADPH (R04534, EC 1.1.1.100). Catalysed by 3-oxoacyl-[acyl-carrier protein] reductase: DP17_1634, fabG, DP17_2286.
(15) (3R)-3-Hydroxydecanoyl-[acyl-carrier protein] <=> trans-Dec-2-enoyl-[acp]. (3R)-3-Hydroxydecanoyl-[acyl-carrier protein] <=> trans-Dec-2-enoyl-[acp] + H2O (R04535, EC 4.2.1.59). Catalysed by 3-hydroxyacyl-[acyl-carrier-protein] dehydratase: fabZ.
(16) trans-Dec-2-enoyl-[acp] <=> Decanoyl-[acp]. Decanoyl-[acp] + NAD+ <=> trans-Dec-2-enoyl-[acp] + NADH + H+ (R04961, EC 1.3.1.9). Catalysed by enoyl-[acyl-carrier protein] reductase I: DP17_1997. Alternatively: Decanoyl-[acp] + NADP+ <=> trans-Dec-2-enoyl-[acp] + NADPH + H+ (R04962, EC 1.3.1.10). Catalysed by enoyl-[acyl-carrier protein] reductase I: DP17_1997.
(17) Decanoyl-[acp] + Malonyl-[acyl-carrier protein] <=> 3-Oxododecanoyl-[acp]. Decanoyl-[acp] + Malonyl-[acyl-carrier protein] <=> 3-Oxododecanoyl-[acp] + CO2 + Acyl-carrier protein (R04963, EC 2.3.1.179). Catalysed by 3-oxoacyl-[acyl-carrier-protein] synthase II: fabF.
(18) 3-Oxododecanoyl-[acp] <=> (3R)-3-Hydroxydodecanoyl-[acyl-carrier protein]. (3R)-3-Hydroxydodecanoyl-[acyl-carrier protein] + NADP+ <=> 3-Oxododecanoyl-[acp] + NADPH + H+ (R04964, EC 1.1.1.100). Catalysed by 3-oxoacyl-[acyl-carrier protein] reductase: DP17_1634, fabG, DP17_2286.
(19) (3R)-3-Hydroxydodecanoyl-[acyl-carrier protein] <=> trans-Dodec-2-enoyl-[acp]. (3R)-3-Hydroxydodecanoyl-[acyl-carrier protein] <=> trans-Dodec-2-enoyl-[acp] + H2O (R04965, EC 4.2.1.59). Catalysed by 3-hydroxyacyl-[acyl-carrier-protein] dehydratase: fabZ.
(20) trans-Dodec-2-enoyl-[acp] <=> Dodecanoyl-[acyl-carrier protein]. Dodecanoyl-[acyl-carrier protein] + NAD+ <=> trans-Dodec-2-enoyl-[acp] + NADH + H+ (R04724, EC 1.3.1.9). Catalysed by enoyl-[acyl-carrier protein] reductase I: DP17_1997. Alternatively: Dodecanoyl-[acyl-carrier protein] + NADP+ <=> trans-Dodec-2-enoyl-[acp] + NADPH + H+ (R04725, EC 1.3.1.10). Catalysed by enoyl-[acyl-carrier protein] reductase I: DP17_1997.
(21) Dodecanoyl-[acyl-carrier protein] + Malonyl-[acyl-carrier protein] <=> 3-Oxotetradecanoyl-[acp]. Dodecanoyl-[acyl-carrier protein] + Malonyl-[acyl-carrier protein] <=> 3-Oxotetradecanoyl-[acp] + CO2 + Acyl-carrier protein (R04726, EC 2.3.1.179). Catalysed by 3-oxoacyl-[acyl-carrier-protein] synthase II: fabF.
(22) 3-Oxotetradecanoyl-[acp] <=> (3R)-3-Hydroxytetradecanoyl-[acyl-carrier protein]. (3R)-3-Hydroxytetradecanoyl-[acyl-carrier protein] + NADP+ <=> 3-Oxotetradecanoyl-[acp] + NADPH + H+ (R04566, EC 1.1.1.100). Catalysed by 3-oxoacyl-[acyl-carrier protein] reductase: DP17_1634, fabG, DP17_2286.
(23) (3R)-3-Hydroxytetradecanoyl-[acyl-carrier protein] <=> trans-Tetradec-2-enoyl-[acp]. (3R)-3-Hydroxytetradecanoyl-[acyl-carrier protein] <=> trans-Tetradec-2-enoyl-[acp] + H2O (R04568, EC 4.2.1.59). Catalysed by 3-hydroxyacyl-[acyl-carrier-protein] dehydratase: fabZ.
(24) trans-Tetradec-2-enoyl-[acp] <=> Tetradecanoyl-[acp]. Tetradecanoyl-[acp] + NAD+ <=> trans-Tetradec-2-enoyl-[acp] + NADH + H+ (R04966, EC 1.3.1.9). Catalysed by enoyl-[acyl-carrier protein] reductase I: DP17_1997. Alternatively: Tetradecanoyl-[acp] + NADP+ <=> trans-Tetradec-2-enoyl-[acp] + NADPH + H+ (R04967, EC 1.3.1.10). Catalysed by enoyl-[acyl-carrier protein] reductase I: DP17_1997.
(25) Tetradecanoyl-[acp] + Malonyl-[acyl-carrier protein] <=> 3-Oxohexadecanoyl-[acp]. Tetradecanoyl-[acp] + Malonyl-[acyl-carrier protein] <=> 3-Oxohexadecanoyl-[acp] + CO2 + Acyl-carrier protein (R04968, EC 2.3.1.179). Catalysed by 3-oxoacyl-[acyl-carrier-protein] synthase II: fabF.
(26) 3-Oxohexadecanoyl-[acp] <=> (3R)-3-Hydroxypalmitoyl-[acyl-carrier protein]. (3R)-3-Hydroxypalmitoyl-[acyl-carrier protein] + NADP+ <=> 3-Oxohexadecanoyl-[acp] + NADPH + H+ (R04543, EC 1.1.1.100). Catalysed by 3-oxoacyl-[acyl-carrier protein] reductase: DP17_1634, fabG, DP17_2286.
(27) (3R)-3-Hydroxypalmitoyl-[acyl-carrier protein] <=> trans-Hexadec-2-enoyl-[acp]. (3R)-3-Hydroxypalmitoyl-[acyl-carrier protein] <=> trans-Hexadec-2-enoyl-[acp] + H2O (R04544, EC 4.2.1.59). Catalysed by 3-hydroxyacyl-[acyl-carrier-protein] dehydratase: fabZ.
(28) trans-Hexadec-2-enoyl-[acp] <=> Hexadecanoyl-[acp]. Hexadecanoyl-[acp] + NAD+ <=> trans-Hexadec-2-enoyl-[acp] + NADH + H+ (R04969, EC 1.3.1.9). Catalysed by enoyl-[acyl-carrier protein] reductase I: DP17_1997. Alternatively: Hexadecanoyl-[acp] + NADP+ <=> trans-Hexadec-2-enoyl-[acp] + NADPH + H+ (R04970, EC 1.3.1.10). Catalysed by enoyl-[acyl-carrier protein] reductase I: DP17_1997.

[Reaction sequence 2]
(1) Acetyl-CoA + Oxaloacetate <=> Citrate. Citrate + CoA <=> Acetyl-CoA + H2O + Oxaloacetate (R00351, EC 2.3.3.1, 2.3.3.5). Catalysed by citrate synthase: citZ (DP17_325).
(2) Citrate <=> Isocitrate. Citrate <=> cis-Aconitate + H2O (R01325, EC 4.2.1.3). Catalysed by aconitate hydratase: acnA (DP17_2356). Then: Isocitrate <=> cis-Aconitate + H2O (R01900, EC 4.2.1.3). Catalysed by aconitate hydratase: acnA. Alternatively: Citrate <=> Isocitrate (R01324, EC 4.2.1.3). Catalysed by aconitate hydratase: acnA.
(3) Isocitrate <=> 2-Oxoglutarate. Isocitrate + NADP+ <=> Oxalosuccinate + NADPH + H+ (R01899, EC 1.1.1.42). Catalysed by isocitrate dehydrogenase: icd (DP17_324). Then: Oxalosuccinate <=> 2-Oxoglutarate + CO2 (R00268, EC 1.1.1.42). Catalysed by isocitrate dehydrogenase: icd. Alternatively: Isocitrate + NADP+ <=> 2-Oxoglutarate + CO2 + NADPH + H+ (R00267, EC 1.1.1.42). Catalysed by isocitrate dehydrogenase: icd.
(4) 2-Oxoglutarate + Enzyme N6-(lipoyl)lysine => [Dihydrolipoyllysine-residue succinyltransferase] S-succinyldihydrolipoyllysine. 2-Oxoglutarate + Thiamin diphosphate <=> 3-Carboxy-1-hydroxypropyl-ThPP + CO2 (R00621, EC 1.2.4.2). Catalysed by 2-oxoglutarate dehydrogenase E1 component: sucA (DP17_66). Then: 3-Carboxy-1-hydroxypropyl-ThPP + Enzyme N6-(lipoyl)lysine <=> [Dihydrolipoyllysine-residue succinyltransferase] S-succinyldihydrolipoyllysine + Thiamin diphosphate (R03316, EC 1.2.4.2). Catalysed by 2-oxoglutarate dehydrogenase E1 component: sucA. Alternatively: 2-Oxoglutarate + Enzyme N6-(lipoyl)lysine <=> [Dihydrolipoyllysine-residue succinyltransferase] S-succinyldihydrolipoyllysine + CO2 (R01700, EC 1.2.4.2). Catalysed by 2-oxoglutarate dehydrogenase E1 component: sucA.
(5) [Dihydrolipoyllysine-residue succinyltransferase] S-succinyldihydrolipoyllysine => Succinyl-CoA + Enzyme N6-(dihydrolipoyl)lysine. Succinyl-CoA + Enzyme N6-(dihydrolipoyl)lysine <=> CoA + [Dihydrolipoyllysine-residue succinyltransferase] S-succinyldihydrolipoyllysine (R02570, EC 2.3.1.61). Catalysed by 2-oxoglutarate dehydrogenase E2 component (dihydrolipoamide succinyltransferase): sucB (DP17_65).
(6) Enzyme N6-(dihydrolipoyl)lysine <=> Enzyme N6-(lipoyl)lysine. Enzyme N6-(dihydrolipoyl)lysine + NAD+ <=> Enzyme N6-(lipoyl)lysine + NADH + H+ (R07618, EC 1.8.1.4). Catalysed by dihydrolipoyl dehydrogenase: lpdA (DP17_1217), lpdA (DP17_158), lpdA (DP17_2127).
- Alternative to steps 4-5: 2-Oxoglutarate <=> Succinyl-CoA. 2 Reduced ferredoxin + Succinyl-CoA + CO2 + 2 H+ <=> 2 Oxidized ferredoxin + 2-Oxoglutarate + CoA (R01197, EC 1.2.7.11, 1.2.7.3). Catalysed by 2-oxoglutarate/2-oxoacid ferredoxin oxidoreductase subunit alpha: DP17_2295; 2-oxoglutarate/2-oxoacid ferredoxin oxidoreductase subunit beta: DP17_2296.
(7) Succinyl-CoA <=> Succinate. ATP + Succinate + CoA <=> ADP + Orthophosphate + Succinyl-CoA (R00405, EC 6.2.1.5). Catalysed by succinyl-CoA synthetase alpha subunit: sucD (DP17_2254); succinyl-CoA synthetase beta subunit: sucC (DP17_2253).
(8) Succinate <=> Fumarate. Quinone + Succinate <=> Hydroquinone + Fumarate (R02164, EC 1.3.5.1). Catalysed by succinate dehydrogenase flavoprotein subunit: sdhA (DP17_2173); succinate dehydrogenase iron-sulfur subunit: DP17_2174; succinate dehydrogenase cytochrome b subunit: sdhC (DP17_2172).
(9) Fumarate <=> (S)-Malate. (S)-Malate <=> Fumarate + H2O (R01082, EC 4.2.1.2). Catalysed by fumarate hydratase, class II: fumC (DP17_448).
(10) (S)-Malate <=> Oxaloacetate. (S)-Malate + NAD+ <=> Oxaloacetate + NADH + H+ (R00342, EC 1.1.1.37). Catalysed by malate dehydrogenase: mdh (DP17_1762). Alternatively: (S)-Malate + Quinone <=> Oxaloacetate + Hydroquinone (R00361, EC 1.1.5.4). Catalysed by malate dehydrogenase (quinone): mqo (DP17_1095), mqo (DP17_1205), mqo (DP17_1300), mqo (DP17_891).

[Reaction sequence 3 (genes listed for only part of it)]
(1) GTP <=> Formamidopyrimidine nucleoside triphosphate. GTP + H2O <=> Formamidopyrimidine nucleoside triphosphate (R00428, EC 3.5.4.16). Catalysed by GTP cyclohydrolase IB: folE2 (DP17_1643).
(2) Formamidopyrimidine nucleoside triphosphate <=> 2,5-Diaminopyrimidine nucleoside triphosphate. Formamidopyrimidine nucleoside triphosphate + H2O <=> 2,5-Diaminopyrimidine nucleoside triphosphate + Formate (R05046, EC 3.5.4.16). Catalysed by GTP cyclohydrolase IB: folE2.
(3) 2,5-Diaminopyrimidine nucleoside triphosphate <=> 2,5-Diamino-6-(5'-triphosphoryl-3',4'-trihydroxy-2'-oxopentyl)-amino-4-oxopyrimidine (R05048, EC 3.5.4.16). Catalysed by GTP cyclohydrolase IB: folE2.
(4) 2,5-Diamino-6-(5'-triphosphoryl-3',4'-trihydroxy-2'-oxopentyl)-amino-4-oxopyrimidine <=> 7,8-Dihydroneopterin 3'-triphosphate. 7,8-Dihydroneopterin 3'-triphosphate + H2O <=> 2,5-Diamino-6-(5'-triphosphoryl-3',4'-trihydroxy-2'-oxopentyl)-amino-4-oxopyrimidine (R04639, EC 3.5.4.16). Catalysed by GTP cyclohydrolase IB: folE2.
(5) 7,8-Dihydroneopterin 3'-triphosphate <=> Dihydroneopterin phosphate. Reaction R04638. No gene is listed for this step.
(6) Dihydroneopterin phosphate <=> 7,8-Dihydroneopterin. Reaction R04621. No gene is listed for this step.
- Alternative to steps 5-6: 7,8-Dihydroneopterin 3'-triphosphate <=> 7,8-Dihydroneopterin. 7,8-Dihydroneopterin 3'-triphosphate + 3 H2O <=> 7,8-Dihydroneopterin + 3 Orthophosphate (R04620, EC 3.1.3.1). Catalysed by alkaline phosphatase: DP17_1132.
(7) 7,8-Dihydroneopterin <=> 6-(Hydroxymethyl)-7,8-dihydropterin. 7,8-Dihydroneopterin <=> Glycolaldehyde + 6-(Hydroxymethyl)-7,8-dihydropterin (R03504, EC 4.1.2.25). Catalysed by 7,8-dihydroneopterin aldolase/epimerase/oxygenase: folB (DP17_1573).
(8) 6-(Hydroxymethyl)-7,8-dihydropterin <=> 6-Hydroxymethyl-7,8-dihydropterin diphosphate. ATP + 6-(Hydroxymethyl)-7,8-dihydropterin <=> AMP + 6-Hydroxymethyl-7,8-dihydropterin diphosphate (R03503, EC 2.7.6.3). Catalysed by 2-amino-4-hydroxy-6-hydroxymethyldihydropteridine diphosphokinase: folK (DP17_1574).
(9) From the product of step 7: 6-(Hydroxymethyl)-7,8-dihydropterin <=> Dihydropteroate. 6-(Hydroxymethyl)-7,8-dihydropterin + 4-Aminobenzoate <=> Dihydropteroate + H2O (R03066, EC 2.5.1.15). Catalysed by dihydropteroate synthase: folP (DP17_1572).
(10) From the product of step 8: 6-Hydroxymethyl-7,8-dihydropterin diphosphate <=> Dihydropteroate. 6-Hydroxymethyl-7,8-dihydropterin diphosphate + 4-Aminobenzoate <=> Diphosphate + Dihydropteroate (R03067, EC 2.5.1.15). Catalysed by dihydropteroate synthase: folP.
(11) Dihydropteroate <=> Dihydrofolate. ATP + Dihydropteroate + L-Glutamate <=> ADP + Orthophosphate + Dihydrofolate (R02237, EC 6.3.2.12, 6.3.2.17). Catalysed by dihydrofolate synthase / folylpolyglutamate synthase: folC (DP17_294).
(12) Dihydrofolate <=> Tetrahydrofolate. Tetrahydrofolate + NAD+ <=> Dihydrofolate + NADH + H+ (R00936, EC 1.5.1.3). Catalysed by dihydrofolate reductase: folA (DP17_85). Alternatively: Tetrahydrofolate + NADP+ <=> Dihydrofolate + NADPH + H+ (R00939, EC 1.5.1.3). Catalysed by dihydrofolate reductase: folA.

[Reaction sequence 4]
(1) beta-D-Glucose 6-phosphate <=> D-Glucono-1,5-lactone 6-phosphate. beta-D-Glucose 6-phosphate + NADP+ <=> D-Glucono-1,5-lactone 6-phosphate + NADPH + H+ (R02736, EC 1.1.1.363, 1.1.1.49). Catalysed by glucose-6-phosphate 1-dehydrogenase: zwf (DP17_148). Alternatively: beta-D-Glucose 6-phosphate + NAD+ <=> D-Glucono-1,5-lactone 6-phosphate + NADH + H+ (R10907, EC 1.1.1.363). Catalysed by glucose-6-phosphate 1-dehydrogenase: zwf.
(2) D-Glucono-1,5-lactone 6-phosphate <=> 6-Phospho-D-gluconate. D-Glucono-1,5-lactone 6-phosphate + H2O <=> 6-Phospho-D-gluconate (R02035, EC 3.1.1.31). Catalysed by 6-phosphogluconolactonase: DP17_550.
(3) 6-Phospho-D-gluconate <=> D-Ribulose 5-phosphate. 6-Phospho-D-gluconate + NADP+ <=> D-Ribulose 5-phosphate + CO2 + NADPH + H+ (R01528, EC 1.1.1.44). Catalysed by 6-phosphogluconate dehydrogenase: gnd (DP17_151). Alternatively: 6-Phospho-D-gluconate + NAD+ <=> D-Ribulose 5-phosphate + CO2 + NADH + H+ (R10221, EC 1.1.1.343). Catalysed by 6-phosphogluconate dehydrogenase: gnd.
(4) D-Ribulose 5-phosphate <=> D-Xylulose 5-phosphate (R01529, EC 5.1.3.1). Catalysed by ribulose-phosphate 3-epimerase: rpe (DP17_2228).
(5) From the product of step 3: D-Ribulose 5-phosphate <=> D-Ribose 5-phosphate. D-Ribose 5-phosphate <=> D-Ribulose 5-phosphate (R01056, EC 5.3.1.6). Catalysed by ribose 5-phosphate isomerase A: rpiA (DP17_864).
(6) D-Ribose 5-phosphate + D-Xylulose 5-phosphate <=> Sedoheptulose 7-phosphate + D-Glyceraldehyde 3-phosphate. Sedoheptulose 7-phosphate + D-Glyceraldehyde 3-phosphate <=> D-Ribose 5-phosphate + D-Xylulose 5-phosphate (R01641, EC 2.2.1.1). Catalysed by transketolase: tkt (DP17_2349).
(7) Sedoheptulose 7-phosphate + D-Glyceraldehyde 3-phosphate <=> D-Erythrose 4-phosphate + D-Fructose 6-phosphate (R08575, EC 2.2.1.2). Catalysed by transaldolase: DP17_401.
(8) D-Erythrose 4-phosphate + D-Xylulose 5-phosphate <=> D-Fructose 6-phosphate + D-Glyceraldehyde 3-phosphate. D-Fructose 6-phosphate + D-Glyceraldehyde 3-phosphate <=> D-Erythrose 4-phosphate + D-Xylulose 5-phosphate (R01067, EC 2.2.1.1). Catalysed by transketolase: tkt.
(9) D-Fructose 6-phosphate <=> alpha-D-Glucose 6-phosphate. alpha-D-Glucose 6-phosphate <=> D-Fructose 6-phosphate (R13199, EC 5.3.1.9). Catalysed by glucose-6-phosphate isomerase: pgi (DP17_1952).
(10) alpha-D-Glucose 6-phosphate <=> beta-D-Glucose 6-phosphate (R02739, EC 5.3.1.9). Catalysed by glucose-6-phosphate isomerase: pgi.

[Reaction sequence 5]
(1) Pyruvate <=> (S)-2-Acetolactate. (S)-2-Acetolactate + CO2 <=> 2 Pyruvate (R00226, EC 2.2.1.6). Catalysed by acetolactate synthase I/II/III large subunit: alsS (DP17_1083), ilvB (DP17_597); acetolactate synthase I/III small subunit: DP17_598.
(2) (S)-2-Acetolactate <=> 3-Hydroxy-3-methyl-2-oxobutanoic acid (R05071, EC 1.1.1.86). Catalysed by ketol-acid reductoisomerase: ilvC (DP17_599).
(3) 3-Hydroxy-3-methyl-2-oxobutanoic acid => (R)-2,3-Dihydroxy-3-methylbutanoate. (R)-2,3-Dihydroxy-3-methylbutanoate + NADP+ <=> 3-Hydroxy-3-methyl-2-oxobutanoic acid + NADPH + H+ (R04440, EC 1.1.1.86). Catalysed by ketol-acid reductoisomerase: ilvC.
- Alternative to steps 2-3: (S)-2-Acetolactate => (R)-2,3-Dihydroxy-3-methylbutanoate. (R)-2,3-Dihydroxy-3-methylbutanoate + NADP+ <=> (S)-2-Acetolactate + NADPH + H+ (R04439, EC 1.1.1.86). Catalysed by ketol-acid reductoisomerase: ilvC.
(4) (R)-2,3-Dihydroxy-3-methylbutanoate <=> 3-Methyl-2-oxobutanoic acid. (R)-2,3-Dihydroxy-3-methylbutanoate <=> 3-Methyl-2-oxobutanoic acid + H2O (R04441, EC 4.2.1.9). Catalysed by dihydroxy-acid dehydratase: ilvD (DP17_596).
(5) 3-Methyl-2-oxobutanoic acid <=> L-Valine. L-Valine + 2-Oxoglutarate <=> 3-Methyl-2-oxobutanoic acid + L-Glutamate (R01214, EC 2.6.1.42). Catalysed by branched-chain amino acid aminotransferase: ilvE (DP17_1628).
(6) New starting compound: 2-Oxobutanoate <=> (S)-2-Aceto-2-hydroxybutanoate. Pyruvate + 2-Oxobutanoate <=> (S)-2-Aceto-2-hydroxybutanoate + CO2 (R08648, EC 2.2.1.6). Catalysed by acetolactate synthase I/II/III large subunit: alsS, ilvB; acetolactate synthase I/III small subunit: DP17_598.
(7) (S)-2-Aceto-2-hydroxybutanoate <=> (R)-3-Hydroxy-3-methyl-2-oxopentanoate (R05069, EC 1.1.1.86). Catalysed by ketol-acid reductoisomerase: ilvC.
(8) (R)-3-Hydroxy-3-methyl-2-oxopentanoate => (R)-2,3-Dihydroxy-3-methylpentanoate. (R)-2,3-Dihydroxy-3-methylpentanoate + NADP+ <=> (R)-3-Hydroxy-3-methyl-2-oxopentanoate + NADPH + H+ (R05068, EC 1.1.1.86). Catalysed by ketol-acid reductoisomerase: ilvC.
(9) (R)-2,3-Dihydroxy-3-methylpentanoate <=> (S)-3-Methyl-2-oxopentanoic acid. (R)-2,3-Dihydroxy-3-methylpentanoate <=> (S)-3-Methyl-2-oxopentanoic acid + H2O (R05070, EC 4.2.1.9). Catalysed by dihydroxy-acid dehydratase: ilvD.
(10) (S)-3-Methyl-2-oxopentanoic acid <=> L-Isoleucine. L-Isoleucine + 2-Oxoglutarate <=> (S)-3-Methyl-2-oxopentanoic acid + L-Glutamate (R02199, EC 2.6.1.42). Catalysed by branched-chain amino acid aminotransferase: ilvE.

[Reaction sequence 6]
(1) 5-Phospho-alpha-D-ribose 1-diphosphate + L-Glutamine <=> 5-Phosphoribosylamine. 5-Phosphoribosylamine + Diphosphate + L-Glutamate <=> L-Glutamine + 5-Phospho-alpha-D-ribose 1-diphosphate + H2O (R01072, EC 2.4.2.14). Catalysed by amidophosphoribosyltransferase: purF (DP17_2101).
(2) 5-Phosphoribosylamine <=> 5'-Phosphoribosylglycinamide. ATP + 5-Phosphoribosylamine + Glycine <=> ADP + Orthophosphate + 5'-Phosphoribosylglycinamide (R04144, EC 6.3.4.13). Catalysed by phosphoribosylamine---glycine ligase: purD (DP17_2105).
(3) 5'-Phosphoribosylglycinamide <=> 5'-Phosphoribosyl-N-formylglycinamide. 10-Formyltetrahydrofolate + 5'-Phosphoribosylglycinamide <=> Tetrahydrofolate + 5'-Phosphoribosyl-N-formylglycinamide (R04325, EC 2.1.2.2). Catalysed by phosphoribosylglycinamide formyltransferase 1: purN (DP17_2103).
(4) 5'-Phosphoribosyl-N-formylglycinamide <=> 2-(Formamido)-N1-(5'-phosphoribosyl)acetamidine. ATP + 5'-Phosphoribosyl-N-formylglycinamide + L-Glutamine + H2O <=> ADP + Orthophosphate + 2-(Formamido)-N1-(5'-phosphoribosyl)acetamidine + L-Glutamate (R04463, EC 6.3.5.3). Catalysed by phosphoribosylformylglycinamidine synthase subunit PurS: purS (DP17_2098); phosphoribosylformylglycinamidine synthase subunit PurQ / glutaminase: purQ (DP17_2099); phosphoribosylformylglycinamidine synthase subunit PurL: purL (DP17_2100).
(5) 2-(Formamido)-N1-(5'-phosphoribosyl)acetamidine <=> Aminoimidazole ribotide. ATP + 2-(Formamido)-N1-(5'-phosphoribosyl)acetamidine <=> ADP + Orthophosphate + Aminoimidazole ribotide (R04208, EC 6.3.3.1). Catalysed by phosphoribosylformylglycinamidine cyclo-ligase: purM (DP17_2102).
(6) Aminoimidazole ribotide <=> 5-Carboxyamino-1-(5-phospho-D-ribosyl)imidazole. ATP + Aminoimidazole ribotide + HCO3- <=> ADP + Orthophosphate + 5-Carboxyamino-1-(5-phospho-D-ribosyl)imidazole (R07404, EC 6.3.4.18). Catalysed by 5-(carboxyamino)imidazole ribonucleotide synthase: purK (DP17_2096).
(7) 5-Carboxyamino-1-(5-phospho-D-ribosyl)imidazole <=> 1-(5-Phospho-D-ribosyl)-5-amino-4-imidazolecarboxylate (R07405, EC 5.4.99.18). Catalysed by 5-(carboxyamino)imidazole ribonucleotide mutase: DP17_2095.
(8) 1-(5-Phospho-D-ribosyl)-5-amino-4-imidazolecarboxylate <=> 1-(5'-Phosphoribosyl)-5-amino-4-(N-succinocarboxamide)-imidazole. ATP + 1-(5-Phospho-D-ribosyl)-5-amino-4-imidazolecarboxylate + L-Aspartate <=> ADP + Orthophosphate + 1-(5'-Phosphoribosyl)-5-amino-4-(N-succinocarboxamide)-imidazole (R04591, EC 6.3.2.6). Catalysed by phosphoribosylaminoimidazole-succinocarboxamide synthase: purC (DP17_2097).
(9) 1-(5'-Phosphoribosyl)-5-amino-4-(N-succinocarboxamide)-imidazole <=> 1-(5'-Phosphoribosyl)-5-amino-4-imidazolecarboxamide. 1-(5'-Phosphoribosyl)-5-amino-4-(N-succinocarboxamide)-imidazole <=> Fumarate + 1-(5'-Phosphoribosyl)-5-amino-4-imidazolecarboxamide (R04559, EC 4.3.2.2). Catalysed by adenylosuccinate lyase: purB (DP17_537).
(10) 1-(5'-Phosphoribosyl)-5-amino-4-imidazolecarboxamide <=> 1-(5'-Phosphoribosyl)-5-formamido-4-imidazolecarboxamide. 10-Formyltetrahydrofolate + 1-(5'-Phosphoribosyl)-5-amino-4-imidazolecarboxamide <=> Tetrahydrofolate + 1-(5'-Phosphoribosyl)-5-formamido-4-imidazolecarboxamide (R04560, EC 2.1.2.3). Catalysed by phosphoribosylaminoimidazolecarboxamide formyltransferase / IMP cyclohydrolase: purH (DP17_2104).
(11) 1-(5'-Phosphoribosyl)-5-formamido-4-imidazolecarboxamide <=> IMP. IMP + H2O <=> 1-(5'-Phosphoribosyl)-5-formamido-4-imidazolecarboxamide (R01127, EC 3.5.4.10). Catalysed by phosphoribosylaminoimidazolecarboxamide formyltransferase / IMP cyclohydrolase: purH.

[Reaction sequence 7]
(1) alpha-D-Glucose <=> alpha-D-Glucose 6-phosphate. ATP + alpha-D-Glucose <=> ADP + alpha-D-Glucose 6-phosphate (R01786, EC 2.7.1.2). Catalysed by glucokinase: DP17_191.
(2) alpha-D-Glucose 6-phosphate <=> D-Fructose 6-phosphate. Reaction R13199 (pgi), as in step 9 of reaction sequence 4.
(3) D-Fructose 6-phosphate <=> D-Fructose 1,6-bisphosphate. ATP + D-Fructose 6-phosphate <=> ADP + D-Fructose 1,6-bisphosphate (R00756, EC 2.7.1.11). Catalysed by 6-phosphofructokinase 1: pfkA (DP17_328).
(4) D-Fructose 1,6-bisphosphate <=> Glycerone phosphate + D-Glyceraldehyde 3-phosphate (R01068, EC 4.1.2.13). Catalysed by fructose-bisphosphate aldolase, class I: fda (DP17_1093); fructose-bisphosphate aldolase, class II: fba (DP17_668).
(5) Glycerone phosphate <=> D-Glyceraldehyde 3-phosphate. D-Glyceraldehyde 3-phosphate <=> Glycerone phosphate (R01015, EC 5.3.1.1). Catalysed by triosephosphate isomerase (TIM): tpiA (DP17_1856).
(6) D-Glyceraldehyde 3-phosphate <=> 3-Phospho-D-glyceroyl phosphate. D-Glyceraldehyde 3-phosphate + Orthophosphate + NAD+ <=> 3-Phospho-D-glyceroyl phosphate + NADH + H+ (R01061, EC 1.2.1.12, 1.2.1.59). Catalysed by glyceraldehyde 3-phosphate dehydrogenase (phosphorylating): gap (DP17_1854); glyceraldehyde-3-phosphate dehydrogenase (NAD(P)+) (phosphorylating): gap (DP17_317). Alternatively: D-Glyceraldehyde 3-phosphate + Orthophosphate + NADP+ <=> 3-Phospho-D-glyceroyl phosphate + NADPH + H+ (R01063, EC 1.2.1.59). Catalysed by glyceraldehyde-3-phosphate dehydrogenase (NAD(P)+) (phosphorylating): gap.
(7) 3-Phospho-D-glyceroyl phosphate <=> 3-Phospho-D-glycerate. ATP + 3-Phospho-D-glycerate <=> ADP + 3-Phospho-D-glyceroyl phosphate (R01512, EC 2.7.2.3). Catalysed by phosphoglycerate kinase: pgk (DP17_1855).
(8) 3-Phospho-D-glycerate <=> 2-Phospho-D-glycerate. 2-Phospho-D-glycerate <=> 3-Phospho-D-glycerate (R01518, EC 5.4.2.11, 5.4.2.12). Catalysed by 2,3-bisphosphoglycerate-dependent phosphoglycerate mutase: DP17_1453, gpmA (DP17_941); 2,3-bisphosphoglycerate-independent phosphoglycerate mutase: gpmI (DP17_1857).
(9) 2-Phospho-D-glycerate <=> Phosphoenolpyruvate. 2-Phospho-D-glycerate <=> Phosphoenolpyruvate + H2O (R00658, EC 4.2.1.11). Catalysed by enolase 1/2/3: eno (DP17_1858).
(10) Phosphoenolpyruvate <=> Pyruvate. ATP + Pyruvate <=> ADP + Phosphoenolpyruvate (R00200, EC 2.7.1.40). Catalysed by pyruvate kinase: pyk (DP17_327).

[Reaction sequence 8 (genes listed for only part of it)]
(1) L-Aspartate <=> 4-Phospho-L-aspartate. ATP + L-Aspartate <=> ADP + 4-Phospho-L-aspartate (R00480, EC 2.7.2.4). Catalysed by aspartate kinase: DP17_2333, DP17_30.
(2) 4-Phospho-L-aspartate <=> L-Aspartate 4-semialdehyde. L-Aspartate 4-semialdehyde + Orthophosphate + NADP+ <=> 4-Phospho-L-aspartate + NADPH + H+ (R02291, EC 1.2.1.11). Catalysed by aspartate-semialdehyde dehydrogenase: asd (DP17_31).
(3) L-Aspartate 4-semialdehyde <=> L-Homoserine. L-Homoserine + NAD+ <=> L-Aspartate 4-semialdehyde + NADH + H+ (R01773, EC 1.1.1.3). Catalysed by homoserine dehydrogenase: DP17_2334. Alternatively: L-Homoserine + NADP+ <=> L-Aspartate 4-semialdehyde + NADPH + H+ (R01775, EC 1.1.1.3). Catalysed by homoserine dehydrogenase: DP17_2334.
(4) L-Homoserine <=> O-Succinyl-L-homoserine. Succinyl-CoA + L-Homoserine <=> CoA + O-Succinyl-L-homoserine (R01777, EC 2.3.1.46). Catalysed by homoserine O-acetyltransferase/O-succinyltransferase: DP17_1387.
(5) O-Succinyl-L-homoserine <=> L-Cystathionine. O-Succinyl-L-homoserine + L-Cysteine <=> L-Cystathionine + Succinate (R03260, EC 2.5.1.48). Catalysed by cystathionine gamma-synthase: DP17_1440.
(6) From the product of step 3: L-Homoserine <=> O-Phospho-L-homoserine. ATP + L-Homoserine <=> ADP + O-Phospho-L-homoserine (R01771, EC 2.7.1.39). Catalysed by homoserine kinase: thrB (DP17_2336).
(7) O-Phospho-L-homoserine <=> L-Cystathionine. Reaction R13363. No gene is listed for this step.
(8) L-Cystathionine <=> L-Homocysteine. L-Cystathionine + H2O <=> L-Homocysteine + Ammonia + Pyruvate (R01286, EC 4.4.1.13). Catalysed by cysteine-S-conjugate beta-lyase: DP17_1439.
(9) L-Homocysteine <=> L-Methionine. 5-Methyltetrahydrofolate + L-Homocysteine <=> Tetrahydrofolate + L-Methionine (R00946, EC 2.1.1.13). Catalysed by methionine synthase / methylenetetrahydrofolate reductase (NADH): DP17_1438. Alternatively: 5-Methyltetrahydropteroyltri-L-glutamate + L-Homocysteine <=> Tetrahydropteroyltri-L-glutamate + L-Methionine (R04405, EC 2.1.1.14). Catalysed by 5-methyltetrahydropteroyltriglutamate--homocysteine methyltransferase: metE (DP17_1437).

[Reaction sequence 9]
(1) GTP <=> 2,5-Diamino-6-(5-phospho-D-ribosylamino)pyrimidin-4(3H)-one. GTP + 4 H2O <=> Formate + 2,5-Diamino-6-(5-phospho-D-ribosylamino)pyrimidin-4(3H)-one + 2 Orthophosphate (R00425, EC 3.5.4.25). Catalysed by 3,4-dihydroxy 2-butanone 4-phosphate synthase / GTP cyclohydrolase II: ribA (DP17_392).
(2) 2,5-Diamino-6-(5-phospho-D-ribosylamino)pyrimidin-4(3H)-one <=> 5-Amino-6-(5'-phosphoribosylamino)uracil. 2,5-Diamino-6-(5-phospho-D-ribosylamino)pyrimidin-4(3H)-one + H2O <=> 5-Amino-6-(5'-phosphoribosylamino)uracil + Ammonia (R03459, EC 3.5.4.26). Catalysed by diaminohydroxyphosphoribosylaminopyrimidine deaminase / 5-amino-6-(5-phosphoribosylamino)uracil reductase: ribD (DP17_394).
(3) 5-Amino-6-(5'-phosphoribosylamino)uracil <=> 5-Amino-6-(5'-phospho-D-ribitylamino)uracil. 5-Amino-6-(5'-phospho-D-ribitylamino)uracil + NADP+ <=> 5-Amino-6-(5'-phosphoribosylamino)uracil + NADPH + H+ (R03458, EC 1.1.1.193). Catalysed by diaminohydroxyphosphoribosylaminopyrimidine deaminase / 5-amino-6-(5-phosphoribosylamino)uracil reductase: ribD.

This pathway is Metabolic pathways - Staphylococcus epidermidis SEI.
KEGG pathway seps01100
Class: Pathway map
